One subsystem of SGB_008 (petemeng/metagenomics-best-practices), a genome-scale metabolic model of an organism or community that the file does not name: 3 reactions and 3 genes.

1. N6-(1,2-dicarboxyethyl)AMP AMP-lyase (fumarate-forming), EC 4.3.2.2
   Adenylosuccinate <=> AMP + Fumarate  (cytosol)
   Genes: SGB_008__k141_42790_2

2. 1-(5'-Phosphoribosyl)-5-amino-4-(N-succinocarboxamide)-imidazole AMP-lyase, EC 4.3.2.2
   SAICAR <=> H+ + Fumarate + AICAR  (cytosol)
   Genes: SGB_008__k141_42790_2

3. 5-formaminoimidazole-4-carboxamide-1-beta-D-ribofuranosyl 5'-monophosphate synthetase, EC 6.3.4.23
   ATP + AICAR + Formate => Phosphate + ADP + FAICAR  (cytosol)
   Genes: SGB_008__k141_1114_7 or SGB_008__k141_1179_2

Genes: SGB_008__k141_42790_2, SGB_008__k141_1114_7, SGB_008__k141_1179_2

Subsystem: inosine-5'-phosphate biosynthesis III